N-Glycan biosynthesis in an organism that the file does not name
Subsystem of Published model iVS941_fixed, a genome-scale metabolic model of an organism that the file does not name. It holds 1 reaction.
The model file names no subsystems; reactions are grouped by the subsystem or pathway that their identifiers have in BiGG, VMH, KEGG or MetaCyc, so a group may be only a fragment of its pathway.

reaction | equation | compartment | EC | gene rule | PMID
GDPmannose dolichyl-phosphate O-beta-D-mannosyltransferase | Dolichyl phosphate + GDP-D-mannose <=> Dolichyl phosphate D-mannose + GDP C10H12N5O11P2 | cytoplasm | - | - | -